One subsystem of Lactobacillus paracasei strain RI-195 (Tjmoutinho/Lactobacillus), a genome-scale metabolic model of Lacticaseibacillus paracasei: 6 reactions and 1 gene.
The model file names no subsystems; reactions are grouped by the subsystem or pathway that their identifiers have in BiGG, VMH, KEGG or MetaCyc, so a group may be only a fragment of its pathway.

reaction | equation | compartment | EC | gene rule | PMID
Hexanoyl-CoA:acetyl-CoA C-acyltransferase | Acetyl-CoA + Hexanoyl-CoA ⇌ CoA + 3-Oxooctanoyl-CoA | cytosol | 2.3.1.16 | 1597__SBML_DOTlSBML_DOT__peg_._1022 | -
Octanoyl-CoA:acetyl-CoA C-acyltransferase | Acetyl-CoA + Octanoyl-CoA ⇌ CoA + 3-Oxodecanoyl-CoA | cytosol | 2.3.1.16 | 1597__SBML_DOTlSBML_DOT__peg_._1022 | -
myristoyl-CoA:acetylCoA C-myristoyltransferase | Acetyl-CoA + Myristoyl-CoA ⇌ CoA + 3-Oxopalmitoyl-CoA | cytosol | 2.3.1.155, 2.3.1.16 | 1597__SBML_DOTlSBML_DOT__peg_._1022 | -
Decanoyl-CoA:acetyl-CoA C-acyltransferase | Acetyl-CoA + Decanoyl-CoA ⇌ CoA + 3-Oxododecanoyl-CoA | cytosol | 2.3.1.16 | 1597__SBML_DOTlSBML_DOT__peg_._1022 | -
butanoyl-CoA:acetyl-CoA C-butanoyltransferase | Acetyl-CoA + Butyryl-CoA ⇌ CoA + 3-Oxohexanoyl-CoA | cytosol | 2.3.1.16, 2.3.1.9 | 1597__SBML_DOTlSBML_DOT__peg_._1022 or 1597__SBML_DOTlSBML_DOT__peg_._1022 | -
Lauroyl-CoA:acetyl-CoA C-acyltransferase | Acetyl-CoA + Lauroyl-CoA ⇌ CoA + 3-Oxotetradecanoyl-CoA | cytosol | 2.3.1.16 | 1597__SBML_DOTlSBML_DOT__peg_._1022 | -

Subsystem: Fatty acid elongation